One subsystem of EMBL GEMs Alkaliphilus transvaalensis ATCC 700919, a genome-scale metabolic model of Alkaliphilus transvaalensis ATCC 700919: 14 reactions and 20 genes.
The model file names no subsystems; reactions are grouped by the subsystem or pathway that their identifiers have in BiGG, VMH, KEGG or MetaCyc, so a group may be only a fragment of its pathway.

1. 3-deoxy-D-arabino-heptulosonate 7-phosphate synthetase, EC 2.5.1.54
   D-Erythrose 4-phosphate + H2O + Phosphoenolpyruvate => 2-Dehydro-3-deoxy-D-arabino-heptonate 7-phosphate + Phosphate  (cytosol)
   Genes: WP_051569124.1

2. 3-dehydroquinate synthase, EC 4.2.3.4
   2-Dehydro-3-deoxy-D-arabino-heptonate 7-phosphate => 3-Dehydroquinate + Phosphate  (cytosol)
   Genes: WP_026476075.1

3. 3-dehydroquinate dehydratase, irreversible, EC 4.2.1.10
   3-Dehydroquinate => 3-Dehydroshikimate + H2O  (cytosol)
   Genes: WP_026475859.1

4. Shikimate dehydrogenase, EC 1.1.1.282
   3-Dehydroshikimate + H+ + Nicotinamide adenine dinucleotide phosphate - reduced <=> Nicotinamide adenine dinucleotide phosphate + Shikimate  (cytosol)
   Genes: WP_084280863.1

5. Shikimate kinase, EC 2.7.1.71
   ATP + Shikimate => ADP + H+ + Shikimate 5-phosphate  (cytosol)
   Genes: WP_084280866.1

6. 3-phosphoshikimate 1-carboxyvinyltransferase, EC 2.5.1.19
   Phosphoenolpyruvate + Shikimate 5-phosphate <=> 5-O-(1-Carboxyvinyl)-3-phosphoshikimate + Phosphate  (cytosol)
   Genes: WP_026476073.1

7. Chorismate synthase, EC 4.2.3.5
   5-O-(1-Carboxyvinyl)-3-phosphoshikimate => Chorismate + Phosphate  (cytosol)
   Genes: WP_026476074.1

8. Chorismate mutase, EC 5.4.99.5
   Chorismate => Prephenate  (cytosol)
   Genes: WP_051569124.1

9. Prephenate dehydrogenase, EC 1.3.1.12
   Nicotinamide adenine dinucleotide + Prephenate => 3-(4-Hydroxyphenyl)pyruvate + CO2 + Nicotinamide adenine dinucleotide - reduced  (cytosol)
   Genes: WP_026476073.1

10. Indolepyruvate ferredoxin oxidoreductase (hydroxyphenylpyvurate)
   3-(4-Hydroxyphenyl)pyruvate + Coenzyme A + Ferredoxin (oxidized form 4:2) <=> CO2 + H+ + 4 Hydroxyphenylacetyl CoA C29H42N7O18P3S + Ferredoxin (reduced form 4:2)  (cytosol)
   Genes: (WP_026478527.1 and WP_026478528.1) or (WP_026476490.1 and WP_026476491.1 and WP_026478472.1 and WP_026478475.1)

11. Indolepyruvate ferredoxin oxidoreductase (phenylpyvurate)
   Coenzyme A + Phenylpyruvate + Ferredoxin (oxidized form 4:2) <=> CO2 + H+ + Phenylacetyl-CoA + Ferredoxin (reduced form 4:2)  (cytosol)
   Genes: (WP_026478527.1 and WP_026478528.1) or (WP_026476490.1 and WP_026476491.1 and WP_026478472.1 and WP_026478475.1)

12. Tyrosine transaminase, EC 2.6.1.1, 2.6.1.5, 2.6.1.57
   2-Oxoglutarate + L-Tyrosine <=> 3-(4-Hydroxyphenyl)pyruvate + L-Glutamate  (cytosol)
   Genes: WP_026476078.1 or WP_026476534.1 or WP_026478140.1 or WP_026478491.1 or WP_051569236.1

13. Phenylalanine transaminase, EC 2.6.1.9
   2-Oxoglutarate + L-Phenylalanine <=> L-Glutamate + Phenylpyruvate  (cytosol)
   Genes: WP_026476078.1 or WP_026476173.1 or WP_026476534.1 or WP_026478140.1 or WP_026478491.1 or WP_051569236.1

14. Tryptophanase (L-tryptophan), EC 4.1.99.1
   H2O + L-Tryptophan <=> Indole + Ammonium + Pyruvate  (cytosol)
   Genes: WP_026476823.1

Subsystem: Tyrosine, Tryptophan, and Phenylalanine Metabolism